Arginine and proline metabolism in Desulfovibrio cf magneticus IFRC170
Subsystem of EMBL GEMs Desulfovibrio cf magneticus IFRC170, a genome-scale metabolic model of Desulfovibrio cf magneticus IFRC170. It holds 25 reactions and 26 genes.
The model file names no subsystems; reactions are grouped by the subsystem or pathway that their identifiers have in BiGG, VMH, KEGG or MetaCyc, so a group may be only a fragment of its pathway.

1. 4-aminobutyrate transaminase, EC 2.6.1.19
   4-Aminobutanoate + 2-Oxoglutarate => L-Glutamate + Succinic semialdehyde  (cytosol)
   Genes: WP_024823909.1 or WP_024826532.1

2. N-acetylglutamate synthase, EC 2.3.1.1
   Acetyl-CoA + L-Glutamate => N-Acetyl-L-glutamate + CoA + H+  (cytosol)
   Genes: WP_024824579.1 or WP_024826757.1

3. Acetylglutamate kinase, EC 2.7.2.8
   N-Acetyl-L-glutamate + ATP => N-Acetyl-L-glutamyl 5-phosphate + ADP  (cytosol)
   Genes: WP_024824673.1

4. N-acetyl-g-glutamyl-phosphate reductase, EC 1.2.1.38
   N-Acetyl-L-glutamate 5-semialdehyde + NADP+ + Phosphate <=> N-Acetyl-L-glutamyl 5-phosphate + H+ + NADPH  (cytosol)
   Genes: WP_024823476.1

5. Acetylornithine transaminase, EC 2.6.1.11
   N2-Acetyl-L-ornithine + 2-Oxoglutarate <=> N-Acetyl-L-glutamate 5-semialdehyde + L-Glutamate  (cytosol)
   Genes: WP_024823961.1

6. Glutamate 5-kinase, EC 2.7.2.11
   ATP + L-Glutamate => ADP + L-Glutamate 5-phosphate  (cytosol)
   Genes: WP_024824295.1 or WP_024824321.1

7. Glutamate-5-semialdehyde dehydrogenase, EC 1.2.1.41
   L-Glutamate 5-phosphate + H+ + NADPH => L-Glutamate 5-semialdehyde + NADP+ + Phosphate  (cytosol)
   Genes: WP_024826641.1

8. L-glutamate 5-semialdehyde dehydratase (spontaneous)
   L-Glutamate 5-semialdehyde => 1-Pyrroline-5-carboxylate + H+ + H2O  (cytosol)
   Genes: none (spontaneous)

9. 1-pyrroline-5-carboxylate dehydrogenase, EC 1.5.1.12
   1-Pyrroline-5-carboxylate + 2 H2O + NAD+ => L-Glutamate + H+ + NADH  (cytosol)
   Genes: WP_024823870.1

10. Pyrroline-5-carboxylate reductase, EC 1.5.1.2
   1-Pyrroline-5-carboxylate + 2 H+ + NADPH => NADP+ + L-Proline  (cytosol)
   Genes: WP_024824975.1

11. Succinate-semialdehyde dehydrogenase (NAD), EC 1.2.1.24
   H2O + NAD+ + Succinic semialdehyde => 2 H+ + NADH + Succinate  (cytosol)
   Genes: WP_024824574.1 or WP_024824929.1 or WP_024825542.1

12. Succinate-semialdehyde dehydrogenase (NADP), EC 1.2.1.79
   H2O + NADP+ + Succinic semialdehyde => 2 H+ + NADPH + Succinate  (cytosol)
   Genes: WP_024824574.1 or WP_024824929.1

13. Acetylornithine deacetylase, EC 3.5.1.16
   N2-Acetyl-L-ornithine + H2O => Acetate + Ornithine  (cytosol)
   Genes: WP_024826300.1

14. Ornithine carbamoyltransferase, EC 2.1.3.3
   Carbamoyl phosphate + Ornithine <=> L-Citrulline + H+ + Phosphate  (cytosol)
   Genes: WP_024826861.1

15. Argininosuccinate synthase, EC 6.3.4.5
   L-Aspartate + ATP + L-Citrulline => AMP + N(omega)-(L-Arginino)succinate + H+ + Diphosphate  (cytosol)
   Genes: WP_024826860.1

16. Argininosuccinate lyase, EC 4.3.2.1
   N(omega)-(L-Arginino)succinate <=> L-Arginine + Fumarate  (cytosol)
   Genes: WP_024826859.1

17. Arginine decarboxylase, EC 4.1.1.19
   L-Arginine + H+ => Agmatine + CO2  (cytosol)
   Genes: WP_024826561.1

18. Ornithine cyclodeaminase, EC 4.3.1.12
   Ornithine => Ammonium + L-Proline  (cytosol)
   Genes: WP_024826046.1

19. Adenosylmethionine decarboxylase, EC 4.1.1.50
   S-Adenosyl-L-methionine + H+ => S-Adenosylmethioninamine + CO2  (cytosol)

20. Spermidine synthase, EC 2.5.1.16
   S-Adenosylmethioninamine + Putrescine => 5-Methylthioadenosine + H+ + Spermidine  (cytosol)
   Genes: WP_024826559.1

21. 5  methylthioadenosine phosphorylase, EC 2.4.2.28
   5-Methylthioadenosine + Phosphate => Adenine + 5-Methylthio-5-deoxy-D-ribose 1-phosphate  (cytosol)
   Genes: WP_024826304.1

22. 5-methylthioribose-1-phosphate isomerase, EC 5.3.1.23
   5-Methylthio-5-deoxy-D-ribose 1-phosphate <=> 5-Methylthio-5-deoxy-D-ribulose 1-phosphate  (cytosol)
   Genes: WP_024825324.1

23. 5-Methylthio-5-deoxy-D-ribulose 1-phosphate dehydratase, EC 4.2.1.109
   5-Methylthio-5-deoxy-D-ribulose 1-phosphate => H2O + 2,3-diketo-5-methylthio-1-phosphopentane  (cytosol)

24. 2,3-diketo-5-methylthio-1-phosphopentane degradation reaction
   3 H2O + 2 NAD+ + 2,3-diketo-5-methylthio-1-phosphopentane => Formate + 4 H+ + 2 NADH + Phosphate + 2-keto-4-methylthiobutyrate  (cytosol)

25. Carbamoyl-phosphate synthase (glutamine-hydrolysing), EC 6.3.5.5
   2 ATP + L-Glutamine + H2O + Bicarbonate => 2 ADP + Carbamoyl phosphate + L-Glutamate + 2 H+ + Phosphate  (cytosol)
   Genes: WP_024826423.1 and WP_024826602.1

Genes: WP_024823909.1, WP_024826532.1, WP_024824673.1, WP_024824579.1, WP_024826757.1, WP_024826300.1, WP_024823961.1, WP_024823476.1, WP_024826561.1, WP_024826859.1, WP_024826860.1, WP_024826423.1, WP_024826602.1, WP_024826641.1, WP_024824295.1, WP_024824321.1, WP_024826304.1, WP_024825324.1, WP_024826861.1, WP_024826046.1, WP_024823870.1, WP_024824975.1, WP_024826559.1, WP_024824574.1, WP_024824929.1, WP_024825542.1